Arachidonic acid metabolism in Geobacillus thermodenitrificans (strain NG80-2)
Subsystem of Path2Models BMID000000141494, a genome-scale metabolic model of Geobacillus thermodenitrificans (strain NG80-2). It holds 4 reactions and 4 genes.
The model assigns no subsystems; reactions are grouped by the KEGG pathway of their KEGG reaction, so a group may be only a fragment of its pathway. Arrows are two-way because the pipeline did not curate directions.

1. Glutathione: 15-HPETE oxidoreductase (MNXR17089_i), EC 1.11.1.9
   15(S)-HPETE(1-) + 2 glutathione <=> glutathione disulfide(2-) + H2O + 15(S)-HETE(1-)  (intracellular)
   Genes: GTNG_1678 or GTNG_2996

2. Glutathione: 5-HPETE oxidoreductase (MNXR60350_i), EC 1.11.1.9
   2 glutathione + 5(S)-HPTE <=> glutathione disulfide(2-) + H2O + 5-hydroxy-6E,8Z,11Z,14Z-icosatetraenoate  (intracellular)
   Genes: GTNG_1678 or GTNG_2996

3. (5-Glutamyl)-peptide:amino-acid 5-glutamyltransferase (MNXR59551_i), EC 2.3.2.2
   H(+) + an L-amino acid + leukotriene C4 <=> 5-L-glutamyl amino acid + leukotriene D4  (intracellular)
   Genes: GTNG_3280

4. R05055 (MNXR3343_i), EC 2.3.2.-, 2.3.2.2, 3.4.13.19, 3.4.14.6
   H2O + leukotriene D4 <=> leukotriene E4(1-) + glycine  (intracellular)
   Genes: MetaCyc_GIXT_1224_MONOMER

Genes: GTNG_1678, GTNG_2996, GTNG_3280, MetaCyc_GIXT_1224_MONOMER